One subsystem of EMBL GEMs Bacillus pumilus SH B9, a genome-scale metabolic model of Bacillus pumilus SH B9: 10 reactions and 9 genes.
The model file names no subsystems; reactions are grouped by the subsystem or pathway that their identifiers have in BiGG, VMH, KEGG or MetaCyc, so a group may be only a fragment of its pathway.

1. 2-dehydro-3-deoxy-phosphogluconate aldolase, EC 4.1.2.55
   2-Dehydro-3-deoxy-D-gluconate 6-phosphate → Glyceraldehyde 3-phosphate + Pyruvate  (cytosol)
   Genes: WP_061409787.1

2. Transaldolase, EC 2.2.1.2
   Glyceraldehyde 3-phosphate + Sedoheptulose 7-phosphate ⇌ D-Erythrose 4-phosphate + D-Fructose 6-phosphate  (cytosol)
   Genes: WP_003215343.1

3. Transketolase, EC 2.2.1.1
   D-Erythrose 4-phosphate + D-Xylulose 5-phosphate ⇌ D-Fructose 6-phosphate + Glyceraldehyde 3-phosphate  (cytosol)
   Genes: WP_058015665.1

4. Transketolase, EC 2.2.1.1
   Alpha-D-Ribose 5-phosphate + D-Xylulose 5-phosphate ⇌ Glyceraldehyde 3-phosphate + Sedoheptulose 7-phosphate  (cytosol)
   Genes: WP_058015665.1

5. Glucose 6-phosphate dehydrogenase, EC 1.1.1.49
   D-Glucose 6-phosphate + NADP+ ⇌ 6-phospho-D-glucono-1,5-lactone + H+ + NADPH  (cytosol)
   Genes: WP_058014740.1

6. 6-phosphogluconolactonase, EC 3.1.1.31
   6-phospho-D-glucono-1,5-lactone + H2O → 6-Phospho-D-gluconate + H+  (cytosol)
   Genes: WP_061408851.1

7. Phosphogluconate dehydrogenase, EC 1.1.1.44
   6-Phospho-D-gluconate + NADP+ → CO2 + NADPH + D-Ribulose 5-phosphate  (cytosol)
   Genes: WP_058014734.1

8. Ribulose 5-phosphate 3-epimerase, EC 5.1.3.1
   D-Ribulose 5-phosphate ⇌ D-Xylulose 5-phosphate  (cytosol)
   Genes: WP_061407797.1

9. Ribose-5-phosphate isomerase, EC 5.3.1.6
   Alpha-D-Ribose 5-phosphate ⇌ D-Ribulose 5-phosphate  (cytosol)
   Genes: WP_003214714.1

10. Glucose 6 phosphate isomerase, EC 5.3.1.9
   D-Glucose 6-phosphate ⇌ Beta D glucose 6 phosphate  (cytosol)
   Genes: WP_012011080.1

Genes: WP_061409787.1, WP_058014740.1, WP_012011080.1, WP_058014734.1, WP_061408851.1, WP_061407797.1, WP_003214714.1, WP_003215343.1, WP_058015665.1

Subsystem: Pentose phosphate pathway